One subsystem of GCA_003479805.1 (dienerlab/2026_strain_course), a genome-scale metabolic model of an organism or community that the file does not name: 4 reactions and 3 genes.

1. UDPglucose 4-epimerase, EC 5.1.3.2
   UDP-glucose <=> UDP-galactose  (cytosol)
   Genes: QUHV01000002_1_21 or QUHV01000004_1_62

2. UDP-D-galactopyranose furanomutase, EC 5.4.99.9
   UDP-galactose <=> UDP-D-galacto-1,4-furanose  (cytosol)
   Genes: QUHV01000005_1_64

3. UDP-N-acetyl-D-glucosamine 4-epimerase, EC 5.1.3.7
   UDP-N-acetylglucosamine <=> UDP-N-acetyl-D-galactosamine  (cytosol)
   Genes: QUHV01000002_1_21 or QUHV01000004_1_62

4. dTDPglucose 4-epimerase, EC 5.1.3.2
   dTDPglucose <=> dTDP-galactose  (cytosol)
   Genes: QUHV01000002_1_21 or QUHV01000004_1_62

Subsystem: mycolyl-arabinogalactan-peptidoglycan complex biosynthesis